output_orthofinder_from_IAI1 (PaulineGHG/aucomana): UTP and CTP dephosphorylation I
Organism: an organism or community that the file does not name
3 reactions and 3 genes.

- ATP + L-glutamine + UTP + H2O -> 2 H+ + ADP + phosphate + CTP + L-glutamate in the cytosol. CTP synthetase, encoded by EC042_2979.
- UMP + H2O -> uridine + phosphate in the cytosol. bifunctional UDP-sugar hydrolase and 5'-nucleotidase, encoded by (EC042_0703) or (EC042_0520).
- CMP + H2O -> cytidine + phosphate in the cytosol. bifunctional UDP-sugar hydrolase and 5'-nucleotidase, encoded by (EC042_0703) or (EC042_0520).